One subsystem of PlantCoreMetabolism v1.3.0 (cropsinsilico/tissue-specific-FBA-models), a genome-scale metabolic model of Zea mays: 23 reactions and 73 genes.

reaction | equation | compartment | EC | gene rule | PMID
FUMHYDR-RXN:Fumarate hydratase | H2O + Fumarate ⇌ L-Malate | cytoplasm | 4.2.1.2 | Zm00001d048743 or Zm00001d029084 or Zm00001d029088 | -
MALATE-DEH-RXN:Malate dehydrogenase | L-Malate + NAD ⇌ H+ + OXALACETIC_ACID + NADH | cytoplasm | 1.1.1.37 | Zm00001d014030 or Zm00001d039089 or Zm00001d034241 or Zm00001d050409 or Zm00001d009640 or Zm00001d032695 or Zm00001d032187 or Zm00001d041243 or Zm00001d044042 or Zm00001d022229 or Zm00001d002741 or Zm00001d019330 | -
ASPAMINOTRANS-RXN:Aspartate aminotransferase | L-ASPARTATE + 2-KETOGLUTARATE ⇌ L-Glutamate + OXALACETIC_ACID | cytoplasm | 2.6.1.1 | Zm00001d018386 or Zm00001d016198 or Zm00001d043382 or Zm00001d042685 or Zm00001d010190 | -
ACONITATEDEHYDR-RXN:Aconitate hydratase | Citrate ⇌ CIS-ACONITATE + H2O | cytoplasm | 4.2.1.3 | Zm00001d049409 or Zm00001d024952 or Zm00001d027558 or Zm00001d035277 or Zm00001d032214 or Zm00001d015497 or Zm00001d048358 or Zm00001d004564 or Zm00001d040769 or Zm00001d006476 or Zm00001d024869 or Zm00001d020428 | -
ACONITATEHYDR-RXN:NIL | CIS-ACONITATE + H2O ⇌ THREO-DS-ISO-CITRATE | cytoplasm | 4.2.1.3 | Zm00001d004564 or Zm00001d024952 or Zm00001d015497 or Zm00001d032214 or Zm00001d024869 or Zm00001d006476 or Zm00001d049409 or Zm00001d035277 or Zm00001d027558 or Zm00001d020428 or Zm00001d040769 or Zm00001d048358 | -
ISOCITDEH-RXN:Isocitrate dehydrogenase (NADP+) | THREO-DS-ISO-CITRATE + NADP ⇌ CARBON-DIOXIDE + NADPH + 2-KETOGLUTARATE | cytoplasm | 1.1.1.42 | Zm00001d038034 or Zm00001d039079 or Zm00001d044021 or Zm00001d003083 or Zm00001d025334 or Zm00001d011487 or Zm00001d021770 or Zm00001d046262 | -
SUCCCOASYN-RXN:Succinate--CoA ligase (ADP-forming) | SUC-COA + Pi + 0.8 ADP + 0.2 aADP → CO-A + 0.1 aATP + Succinate + 0.1 H+ + 0.9 ATP | mitochondrion | 6.2.1.5 | Zm00001d017258 or Zm00001d006667 or Zm00001d037006 or Zm00001d006716 or Zm00001d051129 or Zm00001d021908 or Zm00001d037731 | -
SUCCINATE-DEHYDROGENASE-UBIQUINONE-RXN:Succinate dehydrogenase (ubiquinone) | UBIQUINONE [mitochondrion innermembrane interacting with cristal space] + Succinate [mitochondrion] → Fumarate [mitochondrion] + UBIQUINOL [mitochondrion innermembrane interacting with cristal space] | several | 1.3.5.1 | Zm00001d008855 or Zm00001d045520 or Zm00001d049691 or Zm00001d010491 or Zm00001d005695 or Zm00001d038435 or Zm00001d032588 or Zm00001d025385 or Zm00001d037899 or Zm00001d013526 or Zm00001d013966 or Zm00001d035054 or Zm00001d033554 or Zm00001d020354 | -
FUMHYDR-RXN:Fumarate hydratase | Fumarate + H2O ⇌ L-Malate | mitochondrion | 4.2.1.2 | Zm00001d048743 or Zm00001d029084 or Zm00001d029088 | -
MALATE-DEH-RXN:Malate dehydrogenase | L-Malate + NAD ⇌ NADH + OXALACETIC_ACID + H+ | mitochondrion | 1.1.1.37 | Zm00001d014030 or Zm00001d039089 or Zm00001d034241 or Zm00001d050409 or Zm00001d009640 or Zm00001d032695 or Zm00001d032187 or Zm00001d041243 or Zm00001d044042 or Zm00001d022229 or Zm00001d002741 or Zm00001d019330 | -
ASPAMINOTRANS-RXN:Aspartate aminotransferase | 2-KETOGLUTARATE + L-ASPARTATE ⇌ L-Glutamate + OXALACETIC_ACID | mitochondrion | 2.6.1.1 | Zm00001d018386 or Zm00001d016198 or Zm00001d043382 or Zm00001d042685 or Zm00001d010190 | -
CITSYN-RXN:Citrate (si)-synthase | H2O + OXALACETIC_ACID + ACETYL-COA → CO-A + Citrate + H+ | mitochondrion | 2.3.3.1 | Zm00001d053684 or Zm00001d016248 or Zm00001d015856 or Zm00001d053685 | -
ACONITATEDEHYDR-RXN:Aconitate hydratase | Citrate ⇌ CIS-ACONITATE + H2O | mitochondrion | 4.2.1.3 | Zm00001d049409 or Zm00001d024952 or Zm00001d027558 or Zm00001d035277 or Zm00001d032214 or Zm00001d015497 or Zm00001d048358 or Zm00001d004564 or Zm00001d040769 or Zm00001d006476 or Zm00001d024869 or Zm00001d020428 | -
ACONITATEHYDR-RXN:NIL | CIS-ACONITATE + H2O ⇌ THREO-DS-ISO-CITRATE | mitochondrion | 4.2.1.3 | Zm00001d004564 or Zm00001d024952 or Zm00001d015497 or Zm00001d032214 or Zm00001d024869 or Zm00001d006476 or Zm00001d049409 or Zm00001d035277 or Zm00001d027558 or Zm00001d020428 or Zm00001d040769 or Zm00001d048358 | -
ISOCITDEH-RXN:Isocitrate dehydrogenase (NADP+) | THREO-DS-ISO-CITRATE + NADP ⇌ NADPH + 2-KETOGLUTARATE + CARBON-DIOXIDE | mitochondrion | 1.1.1.42 | Zm00001d038034 or Zm00001d039079 or Zm00001d044021 or Zm00001d003083 or Zm00001d025334 or Zm00001d011487 or Zm00001d021770 or Zm00001d046262 | -
SUCCINATE-DEHYDROGENASE-UBIQUINONE-RXN:Succinate dehydrogenase (ubiquinone) | UBIQUINONE [mitochondrion innermembrane interacting with inter membrane space] + Succinate [mitochondrion] → UBIQUINOL [mitochondrion innermembrane interacting with inter membrane space] + Fumarate [mitochondrion] | several | 1.3.5.1 | Zm00001d008855 or Zm00001d045520 or Zm00001d049691 or Zm00001d010491 or Zm00001d005695 or Zm00001d038435 or Zm00001d032588 or Zm00001d025385 or Zm00001d037899 or Zm00001d013526 or Zm00001d013966 or Zm00001d035054 or Zm00001d033554 or Zm00001d020354 | -
ISOCITDEH-RXN:Isocitrate dehydrogenase (NADP+) | THREO-DS-ISO-CITRATE + NADP ⇌ NADPH + CARBON-DIOXIDE + 2-KETOGLUTARATE | peroxisome | 1.1.1.42 | Zm00001d038034 or Zm00001d039079 or Zm00001d044021 or Zm00001d003083 or Zm00001d025334 or Zm00001d011487 or Zm00001d021770 or Zm00001d046262 | -
ASPAMINOTRANS-RXN:Aspartate aminotransferase | 2-KETOGLUTARATE + L-ASPARTATE ⇌ L-Glutamate + OXALACETIC_ACID | peroxisome | 2.6.1.1 | Zm00001d018386 or Zm00001d016198 or Zm00001d043382 or Zm00001d042685 or Zm00001d010190 | -
MALATE-DEH-RXN:Malate dehydrogenase | L-Malate + NAD ⇌ NADH + H+ + OXALACETIC_ACID | peroxisome | 1.1.1.37 | Zm00001d014030 or Zm00001d039089 or Zm00001d034241 or Zm00001d050409 or Zm00001d009640 or Zm00001d032695 or Zm00001d032187 or Zm00001d041243 or Zm00001d044042 or Zm00001d022229 or Zm00001d002741 or Zm00001d019330 | -
CITSYN-RXN:Citrate (si)-synthase | OXALACETIC_ACID + H2O + ACETYL-COA → CO-A + H+ + Citrate | peroxisome | 2.3.3.1 | Zm00001d053684 or Zm00001d016248 or Zm00001d015856 or Zm00001d053685 | -
ASPAMINOTRANS-RXN:Aspartate aminotransferase | L-ASPARTATE + 2-KETOGLUTARATE ⇌ L-Glutamate + OXALACETIC_ACID | plastid | 2.6.1.1 | Zm00001d018386 or Zm00001d016198 or Zm00001d043382 or Zm00001d042685 or Zm00001d010190 | -
MALATE-DEH-RXN:Malate dehydrogenase | L-Malate + NAD ⇌ H+ + OXALACETIC_ACID + NADH | plastid | 1.1.1.37 | Zm00001d014030 or Zm00001d039089 or Zm00001d034241 or Zm00001d050409 or Zm00001d009640 or Zm00001d032695 or Zm00001d032187 or Zm00001d041243 or Zm00001d044042 or Zm00001d022229 or Zm00001d002741 or Zm00001d019330 | -
PEPCARBOX-RXN:Phosphoenolpyruvate carboxylase | 0.3 H+ + PHOSPHO-ENOL-PYRUVATE + H2CO3 → OXALACETIC_ACID + 0.3 aPi + 0.7 Pi | cytoplasm | 4.1.1.31 | Zm00001d040129 or Zm00001d020057 or Zm00001d053453 or Zm00001d046754 or Zm00001d012702 or Zm00001d024980 or Zm00001d016166 or Zm00001d037294 | -

Subsystem: TCAcyclevariationIV